SRR9274648.asm1 (Gibbons-Lab/2021_microbiome_course_data): Methionine Metabolism
Organism: an organism or community that the file does not name
27 reactions and 16 genes.
The model file names no subsystems; reactions are grouped by the subsystem or pathway that their identifiers have in BiGG, VMH, KEGG or MetaCyc, so a group may be only a fragment of its pathway.

reaction | equation | compartment | EC | gene rule | PMID
ARD_1: Acireductone dioxygenase | 1,2-Dihydroxy-5-(methylthio)pent-1-en-3-one + O2 → 4-Methylthio-2-oxobutanoate + Formate + H+ | cytosol | 1.13.11.54 | - | -
ARAT: Methionine transaminase | 4-Methylthio-2-oxobutanoate + L-Glutamate ⇌ 2-Oxoglutarate + H+ + L-Methionine | cytosol | 2.6.1.5, 2.6.1.57 | k141_11_91 | -
METAT: Methionine adenosyltransferase | ATP + H2O + L-Methionine → S-Adenosyl-L-methionine + Phosphate + Diphosphate | cytosol | 2.5.1.6 | k141_14_14 | -
CYTOM: Cytosine 5 methyltransferase | S-Adenosyl-L-methionine + Cytosine ⇌ 5-Methylcytosine + S-Adenosyl-L-homocysteine + H+ | cytosol | 2.1.1.37 | k141_30_74 | -
AHCYSNS: S-adenosylhomocysteine nucleosidase | S-Adenosyl-L-homocysteine + H2O → Adenine + S-Ribosyl-L-homocysteine | cytosol | 3.2.2.9 | k141_11_121 or k141_14_61 | -
RHCCE: S-ribosylhomocysteine cleavage enzyme | S-Ribosyl-L-homocysteine → 4,5-dihydroxy-2,3-pentanedione + L-Homocysteine | cytosol | 4.4.1.21 | k141_14_65 | -
CYSTS: Cystathionine beta synthase | L-Homocysteine + L-Serine → L-Cystathionine + H2O | cytosol | 4.2.1.22 | k141_14_68 | -
CYSTGL: Cystathionine g lyase | L-Cystathionine + H2O → 2-Oxobutanoate + L-Cysteine + Ammonium | cytosol | 4.4.1.1 | k141_14_154 or k141_14_49 or k141_14_67 | -
METB1: Metb1 (rev) | O Acetyl L homoserine + L-Cysteine ⇌ Acetate + L-Cystathionine + H+ | cytosol | 2.5.1.48 | k141_14_49 or k141_14_67 | -
HCYSS2 | Acetate + H+ + L-Homocysteine + Sulfite + Oxidized thioredoxin → O Acetyl L homoserine + Reduced thioredoxin + Thiosulfate | cytosol | - | k141_21_69 | -
AHSERL: O acetylhomoserine  thiol  lyase | O Acetyl L homoserine + Methanethiol → Acetate + H+ + L-Methionine | cytosol | 2.5.1.49 | k141_21_69 or (k141_14_154 and k141_14_68) | -
METGL: Methionine g lyase | H2O + L-Methionine → 2-Oxobutanoate + Methanethiol + Ammonium | cytosol | 4.4.1.11 | k141_14_49 or k141_14_67 or k141_21_69 | -
MS_1 | L-Homocysteine + 5 Methyltetrahydropteroyltri L glutamate C25H36N8O12 ⇌ Tetrahydropteroyltri L glutamate C24H34N8O12 + L-Methionine | cytosol | - | k141_31_6 | -
AHSERL2: O acetylhomoserine  thiol  lyase | O Acetyl L homoserine + Hydrogen sulfide → Acetate + H+ + L-Homocysteine | cytosol | 2.5.1.49 | k141_14_154 or k141_14_67 or k141_21_69 | -
HCYSMT: Homocysteine S-methyltransferase | S-Adenosyl-L-methionine + L-Homocysteine → S-Adenosyl-L-homocysteine + H+ + L-Methionine | cytosol | 2.1.1.10 | k141_25_143 | -
HCYSMT2: Homocysteine Methyltransferase | L-Homocysteine + S-Methyl-L-methionine → H+ + 2 L-Methionine | cytosol | 2.1.1.10 | - | -
METS: Methionine synthase | 5-Methyltetrahydrofolate + L-Homocysteine → H+ + L-Methionine + 5,6,7,8-Tetrahydrofolate | cytosol | 2.1.1.13 | k141_9_57 | -
MHPGLUT: 5 methyltetrahydropteroyltriglutamate homocysteine S methyltransferase | L-Homocysteine + 5 Methyltetrahydropteroyltri L glutamate C25H36N8O12 → Tetrahydropteroyltri L glutamate C24H34N8O12 + L-Methionine | cytosol | 2.1.1.14 | k141_9_57 | -
SHSL2: O succinylhomoserine lyase  H2S | Hydrogen sulfide + O-Succinyl-L-homoserine ⇌ L-Homocysteine + Succinate + H+ | cytosol | 2.5.1.-, 2.5.1.48 | k141_14_49 or k141_21_69 | -
SHSL2r: O-succinylhomoserine lyase (H2S) | Hydrogen sulfide + O-Succinyl-L-homoserine ⇌ H+ + L-Homocysteine + Succinate | cytosol | 2.5.1.-, 2.5.1.48 | k141_14_67 or k141_21_69 | -
METSOXR1: L-methionine-S-oxide reductase | L-Methionine Sulfoxide + Reduced thioredoxin → H2O + L-Methionine + Oxidized thioredoxin | cytosol | 1.8.4.13, 1.8.4.14 | - | -
METSOXR2: L-methionine-R-sulfoxide reductase | L-methionine-R-sulfoxide + Reduced thioredoxin → H2O + L-Methionine + Oxidized thioredoxin | cytosol | 1.8.4.14 | - | -
CYSTL: Cystathionine b-lyase | L-Cystathionine + H2O → L-Homocysteine + Ammonium + Pyruvate | cytosol | 4.4.1.8 | k141_14_49 or k141_14_67 or k141_21_20 | -
SHSL1: O-succinylhomoserine lyase (L-cysteine) | L-Cysteine + O-Succinyl-L-homoserine → L-Cystathionine + H+ + Succinate | cytosol | 2.5.1.48 | k141_14_154 or k141_14_49 or k141_14_67 or k141_21_69 | -
HSERTA: Homoserine O trans acetylase | Acetyl-CoA + L-Homoserine → O Acetyl L homoserine + CoA | cytosol | 2.3.1.31 | k141_21_69 or k141_32_54 | -
HSST: Homoserine O-succinyltransferase | L-Homoserine + Succinyl-CoA → CoA + O-Succinyl-L-homoserine | cytosol | 2.3.1.46 | k141_32_54 | -
SHSL4r: O succinylhomoserine lyase  elimination   reversible | H2O + O-Succinyl-L-homoserine → 2-Oxobutanoate + H+ + Ammonium + Succinate | cytosol | 2.5.1.48, 4.2.99.9 | k141_14_49 or k141_14_67 | -

Genes: k141_11_121, k141_14_61, k141_21_69, k141_14_154, k141_14_68, k141_14_67, k141_11_91, k141_14_49, k141_21_20, k141_30_74, k141_25_143, k141_32_54, k141_14_14, k141_9_57, k141_31_6, k141_14_65